Pantothenate and CoA biosynthesis in an organism or community that the file does not name
Subsystem of bin12.fa_assembly.RAST.mdl (vicru93/Community-scale-metabolic-modelling-in-AD), a genome-scale metabolic model of an organism or community that the file does not name. It holds 12 reactions and 12 genes.
The model file names no subsystems; reactions are grouped by the subsystem or pathway that their identifiers have in BiGG, VMH, KEGG or MetaCyc, so a group may be only a fragment of its pathway.

1. ATP:pantothenate 4'-phosphotransferase, EC 2.7.1.33
   ATP + PAN -> ADP + H+ + 4-phosphopantothenate  (cytosol)
   Genes: bin12.fa_assembly.RAST.CDS.3451 and bin12.fa_assembly.RAST.CDS.3451_mRNA

2. (R)-4'-Phosphopantothenate:L-cysteine ligase, EC 6.3.2.5
   CTP + L-Cysteine + 4-phosphopantothenate -> PPi + CMP + 2 H+ + (R)-4'-Phosphopantothenoyl-L-cysteine  (cytosol)
   Genes: bin12.fa_assembly.RAST.CDS.2349

3. N-[(R)-4'-Phosphopantothenoyl]-L-cysteine carboxy-lyase, EC 4.1.1.36
   H+ + (R)-4'-Phosphopantothenoyl-L-cysteine -> CO2 + Phosphopantetheine  (cytosol)
   Genes: bin12.fa_assembly.RAST.CDS.2349

4. ATP:pantetheine-4'-phosphate adenylyltransferase, EC 2.7.7.3
   ATP + Phosphopantetheine -> PPi + Dephospho-CoA  (cytosol)
   Genes: bin12.fa_assembly.RAST.CDS.2410_mRNA and bin12.fa_assembly.RAST.CDS.2410

5. ATP:dephospho-CoA 3'-phosphotransferase, EC 2.7.1.24
   ATP + Dephospho-CoA -> ADP + CoA + H+  (cytosol)
   Genes: bin12.fa_assembly.RAST.CDS.1450_mRNA and bin12.fa_assembly.RAST.CDS.1450

6. (R)-4'-Phosphopantothenate:L-cysteine ligase, EC 6.3.2.51, 6.3.2.5
   ATP + L-Cysteine + 4-phosphopantothenate -> PPi + AMP + 2 H+ + (R)-4'-Phosphopantothenoyl-L-cysteine  (cytosol)
   Genes: bin12.fa_assembly.RAST.CDS.2349

7. ATP:pantothenate 4'-phosphotransferase, EC 2.7.1.33
   ATP + N-Pantothenoylcysteine -> ADP + H+ + (R)-4'-Phosphopantothenoyl-L-cysteine  (cytosol)
   Genes: bin12.fa_assembly.RAST.CDS.3451 and bin12.fa_assembly.RAST.CDS.3451_mRNA

8. ATP:pantothenate 4'-phosphotransferase, EC 2.7.1.34, 2.7.1.33
   ATP + Pantetheine -> ADP + H+ + Phosphopantetheine  (cytosol)
   Genes: bin12.fa_assembly.RAST.CDS.3451 and bin12.fa_assembly.RAST.CDS.3451_mRNA

9. 2,3-Dihydroxy-3-methylbutanoate:NADP+ oxidoreductase (isomerizing), EC 1.1.1.86
   NADPH + H+ + ALCTT <-> NADP + 2,3-Dihydroxy-isovalerate  (cytosol)
   Genes: bin12.fa_assembly.RAST.CDS.861

10. 2,3-Dihydroxy-3-methylbutanoate hydro-lyase, EC 4.2.1.9
   2,3-Dihydroxy-isovalerate -> H2O + 3-Methyl-2-oxobutanoate  (cytosol)
   Genes: bin12.fa_assembly.RAST.CDS.1692_mRNA and bin12.fa_assembly.RAST.CDS.1692

11. 5,10-Methylenetetrahydrofolate:3-methyl-2-oxobutanoate hydroxymethyltransferase, EC 2.1.2.11
   H2O + 3-Methyl-2-oxobutanoate + 5-10-Methylenetetrahydrofolate <-> Tetrahydrofolate + 2-Dehydropantoate  (cytosol)
   Genes: bin12.fa_assembly.RAST.CDS.2405_mRNA and bin12.fa_assembly.RAST.CDS.2405

12. CoA:apo-[acyl-carrier-protein] pantetheinephosphotransferase, EC 2.7.8.-, 2.7.8.7
   CoA + apo-ACP -> Adenosine 3-5-bisphosphate + ACP  (cytosol)

Genes: bin12.fa_assembly.RAST.CDS.2349, bin12.fa_assembly.RAST.CDS.1692_mRNA, bin12.fa_assembly.RAST.CDS.1692, bin12.fa_assembly.RAST.CDS.1450_mRNA, bin12.fa_assembly.RAST.CDS.1450, bin12.fa_assembly.RAST.CDS.2410_mRNA, bin12.fa_assembly.RAST.CDS.2410, bin12.fa_assembly.RAST.CDS.3451, bin12.fa_assembly.RAST.CDS.3451_mRNA, bin12.fa_assembly.RAST.CDS.2405_mRNA, bin12.fa_assembly.RAST.CDS.2405, bin12.fa_assembly.RAST.CDS.861